One subsystem of The Consensus Genome-Scale Metabolic Model of Yeast (tkn-tub/bioelectrodynamics), a genome-scale metabolic model of Saccharomyces cerevisiae S288C: 10 reactions and 14 genes.

reaction | equation | compartment | EC | gene rule | PMID
2-aminoadipate transaminase | 2-oxoadipic acid + L-glutamate ⇌ 2-oxoglutarate + L-2-aminoadipate | cytoplasm | 2.6.1.39, 2.6.1.57, 2.6.1.7 | YER152C or ARO8 or BNA3 | -
L-aminoadipate-semialdehyde dehydrogenase (NADPH) | ATP + H+ + L-2-aminoadipate + NADPH → AMP + diphosphate + L-allysine + NADP(+) | cytoplasm | 1.2.1.31, 1.2.1.95, 2.7.8.7 | LYS2 and LYS5 | -
saccharopine dehydrogenase (NADP, L-glutamate forming) | H+ + L-allysine + L-glutamate + NADPH → H2O + L-saccharopine + NADP(+) | cytoplasm | 1.5.1.10 | LYS9 | -
saccharopine dehydrogenase (NAD, L-lysine forming) | H2O + L-saccharopine + NAD → 2-oxoglutarate + H+ + L-lysine + NADH | cytoplasm | 1.5.1.7 | LYS1 | -
2-methylcitrate dehydratase | homocitrate ⇌ but-1-ene-1,2,4-tricarboxylic acid + H2O | mitochondrion | 4.2.1.36 | LYS4 | -
homoacontinate hydratase | but-1-ene-1,2,4-tricarboxylic acid + H2O ⇌ homoisocitrate | mitochondrion | 4.2.1.36 | ACO2 or LYS4 | -
homoisocitrate dehydrogenase | homoisocitrate + NAD → 2-oxoadipic acid + CO2 + NADH | mitochondrion | 1.1.1.87 | LYS12 | -
Cytochrome c lysine N-methyltransferase 1 (EC 2.1.1.59) | S-adenosyl-L-methionine + [cytochrome c]-L-lysine ⇌ H+ + S-adenosyl-L-homocysteine + [cytochrome c]-N6-methyl-L-lysine | cytoplasm | 2.1.1.59 | CTM1 | -
S-Adenosyl-L-methionine:histone-L-lysine N6-methyltransferase | S-adenosyl-L-methionine + L-lysine-[histone] ⇌ H+ + S-adenosyl-L-homocysteine + N6-methyl-L-lysine-[histone] | nucleus | 2.1.1.43 | SET1 or DOT1 or SET2 | -
citrate hydroxymutase | citrate ⇌ isocitrate | mitochondrion | 4.2.1.- | ACO2 | -

Genes: YER152C, ARO8, BNA3, LYS4, ACO2, LYS12, LYS2, LYS5, LYS1, LYS9, CTM1, SET1, DOT1, SET2

Subsystem: Lysine metabolism